Salmonella_FBA (paus-5/FBA_with_cobra): tRNA charging
Organism: Salmonella enterica subsp. enterica serovar Typhimurium str. LT2
22 reactions and 23 genes.
The model file names no subsystems; reactions are grouped by the subsystem or pathway that their identifiers have in BiGG, VMH, KEGG or MetaCyc, so a group may be only a fragment of its pathway.

- L-Alanine + ATP + tRNA-Ala => L-Alanyl-tRNA-Ala + AMP + Diphosphate in the cytoplasm. Alanyl tRNA synthetase (EC 6.1.1.7), encoded by alaS.
- L-Arginine + ATP + tRNA-Arg => AMP + L-Arginyl-tRNA-Arg + Diphosphate in the cytoplasm. Arginyl tRNA synthetase (EC 6.1.1.19), encoded by argS.
- L-Asparagine + ATP + tRNA-Asn => AMP + L-Asparaginyl-tRNA-Asn + H + Diphosphate in the cytoplasm. Asparaginyl tRNA synthetase (EC 6.1.1.22), encoded by asnS.
- aspartate + ATP + tRNA-Asp => AMP + L-Aspartyl-tRNA-Asp + Diphosphate in the cytoplasm. Aspartyl tRNA synthetase (EC 6.1.1.12, 6.1.1.23), encoded by aspS.
- ATP + L-Cysteine + tRNA-Cys => AMP + L-Cysteinyl-tRNA-Cys + Diphosphate in the cytoplasm. Cysteinyl tRNA synthetase (EC 6.1.1.15, 6.1.1.16), encoded by cysS.
- ATP + glutamine + tRNA-Gln => AMP + L-Glutaminyl-tRNA-Gln + Diphosphate in the cytoplasm. Glutaminyl tRNA synthetase (EC 6.1.1.18), encoded by glnS.
- ATP + Glycine + tRNA-Gly => AMP + Glycyl-tRNA-Gly + Diphosphate in the cytoplasm. Glycyl tRNA synthetase (EC 6.1.1.14), encoded by glyS and glyQ.
- ATP + histidine + tRNA-His => AMP + L-Histidyl-tRNA-His + Diphosphate in the cytoplasm. Histidyl tRNA synthetase (EC 6.1.1.21), encoded by hisS.
- ATP + L-Isoleucine + tRNA-Ile => AMP + L-Isoleucyl-tRNA-Ile + Diphosphate in the cytoplasm. Isoleucyl tRNA synthetase (EC 6.1.1.5), encoded by ileS.
- ATP + L-Leucine + tRNA-Leu => AMP + L-Leucyl-tRNA-Leu + Diphosphate in the cytoplasm. Leucyl tRNA synthetase (EC 6.1.1.4), encoded by leuS.
- ATP + L-Lysine + tRNA-Lys => AMP + L-Lysine-tRNA-Lys + Diphosphate in the cytoplasm. Lysyl tRNA synthetase (EC 6.1.1.6), encoded by lysS.
- ATP + L-Methionine + tRNA-Met => AMP + L-Methionyl-tRNA-Met + Diphosphate in the cytoplasm. Methionyl tRNA synthetase (EC 6.1.1.10), encoded by metG.
- 10-Formyltetrahydrofolate + L-Methionyl-tRNA-Met => N-Formylmethionyl-tRNA + H + 5-6-7-8-Tetrahydrofolate in the cytoplasm. Methionyl tRNA formyltransferase (EC 2.1.2.9), encoded by fmt.
- ATP + L-Phenylalanine + tRNA-Phe => AMP + L-Phenylalanyl-tRNA-Phe + Diphosphate in the cytoplasm. Phenylalanyl tRNA synthetase (EC 6.1.1.20), encoded by pheT and pheS.
- ATP + proline + tRNA-Pro => AMP + Diphosphate + L-Prolyl-tRNA-Pro in the cytoplasm. Prolyl tRNA synthetase (EC 6.1.1.15), encoded by proS.
- ATP + serine + tRNA-Ser => AMP + Diphosphate + L-Seryl-tRNA-Ser in the cytoplasm. Seryl tRNA synthetase (EC 6.1.1.11), encoded by serS.
- ATP + serine + tRNA-SeCys => AMP + Diphosphate + L-Seryl-tRNA-Sec in the cytoplasm. Seryl tRNA synthetase selenocystein (EC 6.1.1.11), encoded by serS.
- Selenophosphate + L-Seryl-tRNA-Sec => H + D-ribose-5-phosphate + L-Selenocysteinyl-tRNA-Sec in the cytoplasm. selenocysteine synthase (EC 2.9.1.1), encoded by selA.
- ATP + L-Threonine + tRNA-Thr => AMP + Diphosphate + L-Threonyl-tRNA-Thr in the cytoplasm. Threonyl tRNA synthetase (EC 6.1.1.3), encoded by thrS.
- ATP + tRNA-Trp + L-Tryptophan => AMP + Diphosphate + L-Tryptophanyl-tRNA-Trp in the cytoplasm. Tryptophanyl tRNA synthetase (EC 6.1.1.2), encoded by trpS.
- ATP + tRNA-Tyr + L-Tyrosine => AMP + Diphosphate + L-Tyrosyl-tRNA-Tyr in the cytoplasm. tyrosyl tRNA synthetase (EC 6.1.1.1), encoded by tyrS.
- ATP + tRNA-Val + L-Valine => AMP + Diphosphate + L-Valyl-tRNA-Val in the cytoplasm. Valyl tRNA synthetase (EC 6.1.1.9), encoded by valS.